AGORA2 Escherichia coli MS 116 1: Vitamin A metabolism
Organism: Escherichia coli MS 116 1
6 reactions and 12 genes.

reaction | equation | compartment | EC | gene rule | PMID
RDH1: Retinol Dehydrogenase (All-Trans) | NAD+ + All-trans-Retinol <-> H+ + NADH + All-trans-Retinal | cytosol | 1.1.1.1, 1.1.1.105 | HMPREF9541_RS06730 or HMPREF9541_RS07170 or HMPREF9541_RS04230 or HMPREF9541_RS00115 or HMPREF9541_RS10190 or WP_001058802.1 or WP_000741518.1 or WP_000135343.1 | -
RADH: Retinal Dehydrogenase | H2O + NAD+ + All-trans-Retinal -> 2 H+ + NADH + all-trans-retinoate | cytosol | 1.2.1.36 | HMPREF9541_RS14000 | -
RETI1: Retinol Isomerase (11-Cis) | All-trans-Retinol <-> 11-cis-retinol | cytosol | 5.2.1.7 | WP_001216327.1 | -
HMR_6671: Long-Chain-Alcohol O-Fatty-Acyltransferase | Palmitoyl-CoA (n-C16:0CoA) + 11-cis-retinol <-> 11-Cis-Retinyl-Palmitate + CoA | cytosol | 2.3.1.75, 2.3.1.76, 2.3.1.135 | HMPREF9541_RS13515 or WP_000086722.1 | -
RTNLAT: Acyl-CoA:retinol O-acyltransferase | Acyl coenzyme A + All-trans-Retinol <-> Retinyl Ester + CoA + H+ | cytosol | - | WP_000086722.1 or HMPREF9541_RS13515 | -
RTNLOR: retinal:NAD+ oxidoreductase | 9-cis-Retinal + H2O + NAD+ <-> 9-cis-retinoate + 2 H+ + NADH | cytosol | - | HMPREF9541_RS14000 | -